One subsystem of M_tuberculosis_iNJ661m (ankueken/network_reduction_by_balanced_complexes), a genome-scale metabolic model of an organism or community that the file does not name: 3 reactions.
The model file names no subsystems; reactions are grouped by the subsystem or pathway that their identifiers have in BiGG, VMH, KEGG or MetaCyc, so a group may be only a fragment of its pathway.

- L-Alanine + H2O + NAD+ -> H+ + NADH + Ammonium + Pyruvate in the cytosol. L-alanine dehydrogenase (EC 1.4.1.1), no gene assigned.
- N2-Acetyl-L-ornithine + L-Glutamate -> N-Acetyl-L-glutamate + Ornithine in the cytosol. Ornithine transacetylase (EC 2.3.1.35), no gene assigned.
- N-Acetyl-L-glutamate + Ornithine -> N2-Acetyl-L-ornithine + L-Glutamate in the cytosol. Ornithine transacetylase (EC 2.3.1.35), no gene assigned.

Subsystem: Amino Acid Metabolism